# Biosynthesis of cofactors - Cruoricaptor ignavus
KEGG pathway civ01240
Organism: Cruoricaptor ignavus (Prokaryotes > Bacteria > Bacteroidota > Cruoricaptor)
The steps and any description are KEGG's general ones. This genome's genes are matched to them by orthology.
Only part of this genome's gene assignments is listed here.
Class: Pathway map

## Tetrahydrofolate biosynthesis, GTP => THF (module M00126, complete in this genome)
1. GTP => Formamidopyrimidine nucleoside triphosphate. GTP + H2O <=> Formamidopyrimidine nucleoside triphosphate (R00428, EC 3.5.4.16). Catalysed by GTP cyclohydrolase IA: folE (IMZ16_04760).
2. Formamidopyrimidine nucleoside triphosphate => 2,5-Diaminopyrimidine nucleoside triphosphate. Formamidopyrimidine nucleoside triphosphate + H2O <=> 2,5-Diaminopyrimidine nucleoside triphosphate + Formate (R05046, EC 3.5.4.16). Catalysed by GTP cyclohydrolase IA: folE.
3. 2,5-Diaminopyrimidine nucleoside triphosphate <=> 2,5-Diamino-6-(5'-triphosphoryl-3',4'-trihydroxy-2'-oxopentyl)-amino-4-oxopyrimidine (R05048, EC 3.5.4.16). Catalysed by GTP cyclohydrolase IA: folE.
4. 2,5-Diamino-6-(5'-triphosphoryl-3',4'-trihydroxy-2'-oxopentyl)-amino-4-oxopyrimidine => 7,8-Dihydroneopterin 3'-triphosphate. 7,8-Dihydroneopterin 3'-triphosphate + H2O <=> 2,5-Diamino-6-(5'-triphosphoryl-3',4'-trihydroxy-2'-oxopentyl)-amino-4-oxopyrimidine (R04639, EC 3.5.4.16). Catalysed by GTP cyclohydrolase IA: folE.
5. 7,8-Dihydroneopterin 3'-triphosphate => Dihydroneopterin phosphate. Reaction R04638.
6. Dihydroneopterin phosphate => 7,8-Dihydroneopterin. Reaction R04621.
Alternative to steps 5-6: 7,8-Dihydroneopterin 3'-triphosphate => 7,8-Dihydroneopterin. 7,8-Dihydroneopterin 3'-triphosphate + 3 H2O <=> 7,8-Dihydroneopterin + 3 Orthophosphate (R04620, EC 3.1.3.1). Catalysed by alkaline phosphatase: IMZ16_03290, IMZ16_08930.
7. 7,8-Dihydroneopterin => 6-(Hydroxymethyl)-7,8-dihydropterin. 7,8-Dihydroneopterin <=> Glycolaldehyde + 6-(Hydroxymethyl)-7,8-dihydropterin (R03504, EC 4.1.2.25). Catalysed by 7,8-dihydroneopterin aldolase/epimerase/oxygenase: folB (IMZ16_04990).
8. 6-(Hydroxymethyl)-7,8-dihydropterin => 6-Hydroxymethyl-7,8-dihydropterin diphosphate. ATP + 6-(Hydroxymethyl)-7,8-dihydropterin <=> AMP + 6-Hydroxymethyl-7,8-dihydropterin diphosphate (R03503, EC 2.7.6.3). Catalysed by 2-amino-4-hydroxy-6-hydroxymethyldihydropteridine diphosphokinase: folK (IMZ16_04505).
9. From the product of step 7: 6-(Hydroxymethyl)-7,8-dihydropterin => Dihydropteroate. 6-(Hydroxymethyl)-7,8-dihydropterin + 4-Aminobenzoate <=> Dihydropteroate + H2O (R03066, EC 2.5.1.15). Catalysed by dihydropteroate synthase: folP (IMZ16_03045).
10. From the product of step 8: 6-Hydroxymethyl-7,8-dihydropterin diphosphate => Dihydropteroate. 6-Hydroxymethyl-7,8-dihydropterin diphosphate + 4-Aminobenzoate <=> Diphosphate + Dihydropteroate (R03067, EC 2.5.1.15). Catalysed by dihydropteroate synthase: folP.
11. Dihydropteroate => Dihydrofolate. ATP + Dihydropteroate + L-Glutamate <=> ADP + Orthophosphate + Dihydrofolate (R02237, EC 6.3.2.12, 6.3.2.17). Catalysed by dihydrofolate synthase / folylpolyglutamate synthase: IMZ16_06125.
12. Dihydrofolate <=> Tetrahydrofolate. Tetrahydrofolate + NAD+ <=> Dihydrofolate + NADH + H+ (R00936, EC 1.5.1.3). Catalysed by dihydrofolate reductase: IMZ16_04280. Alternatively: Tetrahydrofolate + NADP+ <=> Dihydrofolate + NADPH + H+ (R00939, EC 1.5.1.3). Catalysed by dihydrofolate reductase: IMZ16_04280.

## Pyrimidine ribonucleotide biosynthesis, UMP => UDP/UTP,CDP/CTP (module M00052, complete in this genome)
1. UMP <=> UDP. ATP + UMP <=> ADP + UDP (R00158, EC 2.7.4.22). Catalysed by uridylate kinase: IMZ16_00550.
2. UDP <=> UTP. ATP + UDP <=> ADP + UTP (R00156, EC 2.7.4.6). Catalysed by nucleoside-diphosphate kinase: IMZ16_00840.
3. UTP => CTP. ATP + UTP + Ammonia <=> ADP + Orthophosphate + CTP (R00571, EC 6.3.4.2). Catalysed by CTP synthase: IMZ16_03375. Alternatively: ATP + UTP + L-Glutamine + H2O <=> ADP + Orthophosphate + CTP + L-Glutamate (R00573, EC 6.3.4.2). Catalysed by CTP synthase: IMZ16_03375.
4. CTP <=> CDP. ATP + CDP <=> ADP + CTP (R00570, EC 2.7.4.6). Catalysed by nucleoside-diphosphate kinase: IMZ16_00840.

## NAD biosynthesis, aspartate => quinolinate => NAD (module M00115, complete in this genome)
1. L-Aspartate => Iminoaspartate. L-Aspartate + Oxygen <=> Iminoaspartate + Hydrogen peroxide (R00481, EC 1.4.3.16). Catalysed by L-aspartate oxidase: nadB (IMZ16_07375).
2. Iminoaspartate => Quinolinate. Quinolinate + 2 H2O + Orthophosphate <=> Iminoaspartate + Glycerone phosphate (R04292, EC 2.5.1.72). Catalysed by quinolinate synthase: nadA (IMZ16_04985).
3. Quinolinate => Nicotinate D-ribonucleotide. Nicotinate D-ribonucleotide + Diphosphate + CO2 <=> Quinolinate + 5-Phospho-alpha-D-ribose 1-diphosphate (R03348, EC 2.4.2.19). Catalysed by nicotinate-nucleotide pyrophosphorylase (carboxylating): nadC (IMZ16_07180).
4. Nicotinate D-ribonucleotide => Deamino-NAD+. ATP + Nicotinate D-ribonucleotide <=> Diphosphate + Deamino-NAD+ (R03005, EC 2.7.7.18). Catalysed by nicotinate-nucleotide adenylyltransferase: IMZ16_05115.
5. Deamino-NAD+ => NAD+. ATP + Deamino-NAD+ + Ammonia <=> AMP + Diphosphate + NAD+ (R00189, EC 6.3.1.5). Catalysed by NAD+ synthase: nadE (IMZ16_09920).

## Coenzyme A biosynthesis, pantothenate => CoA (module M00120, complete in this genome)
1. Pantothenate => D-4'-Phosphopantothenate. ATP + Pantothenate <=> ADP + D-4'-Phosphopantothenate (R03018, EC 2.7.1.33). Catalysed by type III pantothenate kinase: IMZ16_07255.
2. D-4'-Phosphopantothenate => (R)-4'-Phosphopantothenoyl-L-cysteine. CTP + D-4'-Phosphopantothenate + L-Cysteine <=> CMP + Diphosphate + (R)-4'-Phosphopantothenoyl-L-cysteine (R04231, EC 6.3.2.5). Catalysed by phosphopantothenoylcysteine decarboxylase / phosphopantothenate---cysteine ligase: coaBC (IMZ16_07070).
3. (R)-4'-Phosphopantothenoyl-L-cysteine => Pantetheine 4'-phosphate. (R)-4'-Phosphopantothenoyl-L-cysteine <=> Pantetheine 4'-phosphate + CO2 (R03269, EC 4.1.1.36). Catalysed by phosphopantothenoylcysteine decarboxylase / phosphopantothenate---cysteine ligase: coaBC.
4. Pantetheine 4'-phosphate => Dephospho-CoA. ATP + Pantetheine 4'-phosphate <=> Diphosphate + Dephospho-CoA (R03035, EC 2.7.7.3). Catalysed by pantetheine-phosphate adenylyltransferase: coaD (IMZ16_04295).
5. Dephospho-CoA => CoA. ATP + Dephospho-CoA <=> ADP + CoA (R00130, EC 2.7.1.24). Catalysed by dephospho-CoA kinase: IMZ16_04830.

## Adenine ribonucleotide biosynthesis, IMP => ADP,ATP (module M00049, complete in this genome)
1. IMP => N6-(1,2-Dicarboxyethyl)-AMP. GTP + IMP + L-Aspartate <=> GDP + Orthophosphate + N6-(1,2-Dicarboxyethyl)-AMP (R01135, EC 6.3.4.4). Catalysed by adenylosuccinate synthase: IMZ16_01965.
2. N6-(1,2-Dicarboxyethyl)-AMP => AMP. N6-(1,2-Dicarboxyethyl)-AMP <=> Fumarate + AMP (R01083, EC 4.3.2.2). Catalysed by adenylosuccinate lyase: IMZ16_01550.
3. AMP => ADP. ATP + AMP <=> 2 ADP (R00127, EC 2.7.4.3). Catalysed by adenylate kinase: IMZ16_02800.
4. ADP => ATP. ATP + NDP <=> ADP + Nucleoside triphosphate (R00331, EC 2.7.4.6). Catalysed by nucleoside-diphosphate kinase: IMZ16_00840.

## C1-unit interconversion, prokaryotes (module M00140, complete in this genome)
1. Tetrahydrofolate => 5,10-Methylenetetrahydrofolate. 5,10-Methylenetetrahydrofolate + Glycine + H2O <=> Tetrahydrofolate + L-Serine (R00945, EC 2.1.2.1). Catalysed by glycine hydroxymethyltransferase: IMZ16_09035.
2. 5,10-Methylenetetrahydrofolate <=> 5,10-Methenyltetrahydrofolate. 5,10-Methylenetetrahydrofolate + NADP+ <=> 5,10-Methenyltetrahydrofolate + NADPH (R01220, EC 1.5.1.5). Catalysed by methylenetetrahydrofolate dehydrogenase (NADP+) / methenyltetrahydrofolate cyclohydrolase: folD (IMZ16_05855).
3. 5,10-Methenyltetrahydrofolate <=> 10-Formyltetrahydrofolate. 5,10-Methenyltetrahydrofolate + H2O <=> 10-Formyltetrahydrofolate + H+ (R01655, EC 3.5.4.9). Catalysed by methylenetetrahydrofolate dehydrogenase (NADP+) / methenyltetrahydrofolate cyclohydrolase: folD.
4. 10-Formyltetrahydrofolate => Tetrahydrofolate. Tetrahydrofolate + Formate + ATP <=> ADP + Orthophosphate + 10-Formyltetrahydrofolate (R00943, EC 6.3.4.3). Catalysed by formate--tetrahydrofolate ligase: IMZ16_02385.

## Lipoic acid biosynthesis, plants and bacteria, octanoyl-ACP => dihydrolipoyl-E2/H (module M00881, complete in this genome)
1. Octanoyl-[acp] => [Lipoyl-carrier protein E2]-N6-octanoyl-L-lysine. Octanoyl-[acp] + Lipoyl-carrier protein E2 <=> [Lipoyl-carrier protein E2]-N6-octanoyl-L-lysine + Acyl-carrier protein (R12427, EC 2.3.1.181). Catalysed by lipoyl(octanoyl) transferase: lipB (IMZ16_02045).
2. [Lipoyl-carrier protein E2]-N6-octanoyl-L-lysine => Enzyme N6-(dihydrolipoyl)lysine. [Lipoyl-carrier protein E2]-N6-octanoyl-L-lysine + [Fe-S] cluster scaffold protein carrying a [4Fe-4S]2+ cluster + 2 S-Adenosyl-L-methionine + 2 Reduced [2Fe-2S] ferredoxin + 8 H+ <=> Enzyme N6-(dihydrolipoyl)lysine + [Fe-S] cluster scaffold protein + 2 Hydrogen sulfide + 4 Fe2+ + 2 L-Methionine + 2 5'-Deoxyadenosine + 2 Oxidized [2Fe-2S] ferredoxin (R12423, EC 2.8.1.8). Catalysed by lipoyl synthase: lipA (IMZ16_02755).
3. From the substrate of step 1: Octanoyl-[acp] => [Glycine cleavage system H]-N6-octanoyl-L-lysine. Octanoyl-[acp] + Glycine cleavage system H <=> [Glycine cleavage system H]-N6-octanoyl-L-lysine + Acyl-carrier protein (R12428, EC 2.3.1.181). Catalysed by lipoyl(octanoyl) transferase: lipB.
4. [Glycine cleavage system H]-N6-octanoyl-L-lysine => Dihydrolipoylprotein. [Glycine cleavage system H]-N6-octanoyl-L-lysine + [Fe-S] cluster scaffold protein carrying a [4Fe-4S]2+ cluster + 2 S-Adenosyl-L-methionine + 2 Reduced [2Fe-2S] ferredoxin + 8 H+ <=> Dihydrolipoylprotein + [Fe-S] cluster scaffold protein + 2 Hydrogen sulfide + 4 Fe2+ + 2 L-Methionine + 2 5'-Deoxyadenosine + 2 Oxidized [2Fe-2S] ferredoxin (R12424, EC 2.8.1.8). Catalysed by lipoyl synthase: lipA.

## Riboflavin biosynthesis, plants and bacteria, GTP => riboflavin/FMN/FAD (module M00125, partly present)
1. GTP => 2,5-Diamino-6-(5-phospho-D-ribosylamino)pyrimidin-4(3H)-one. GTP + 4 H2O <=> Formate + 2,5-Diamino-6-(5-phospho-D-ribosylamino)pyrimidin-4(3H)-one + 2 Orthophosphate (R00425, EC 3.5.4.25). Catalysed by GTP cyclohydrolase II: ribA (IMZ16_03490); 3,4-dihydroxy 2-butanone 4-phosphate synthase / GTP cyclohydrolase II: ribB (IMZ16_04530).
2. 2,5-Diamino-6-(5-phospho-D-ribosylamino)pyrimidin-4(3H)-one => 5-Amino-6-(5'-phosphoribosylamino)uracil. 2,5-Diamino-6-(5-phospho-D-ribosylamino)pyrimidin-4(3H)-one + H2O <=> 5-Amino-6-(5'-phosphoribosylamino)uracil + Ammonia (R03459, EC 3.5.4.26). Catalysed by diaminohydroxyphosphoribosylaminopyrimidine deaminase / 5-amino-6-(5-phosphoribosylamino)uracil reductase: ribD (IMZ16_08730).
3. 5-Amino-6-(5'-phosphoribosylamino)uracil => 5-Amino-6-(5'-phospho-D-ribitylamino)uracil. 5-Amino-6-(5'-phospho-D-ribitylamino)uracil + NADP+ <=> 5-Amino-6-(5'-phosphoribosylamino)uracil + NADPH + H+ (R03458, EC 1.1.1.193). Catalysed by diaminohydroxyphosphoribosylaminopyrimidine deaminase / 5-amino-6-(5-phosphoribosylamino)uracil reductase: ribD.
4. 5-Amino-6-(5'-phospho-D-ribitylamino)uracil => 5-Amino-6-(1-D-ribitylamino)uracil. Reaction R07280.
5. New starting compound: D-Ribulose 5-phosphate => L-3,4-Dihydroxybutan-2-one 4-phosphate. D-Ribulose 5-phosphate <=> L-3,4-Dihydroxybutan-2-one 4-phosphate + Formate (R07281, EC 4.1.99.12). Catalysed by 3,4-dihydroxy 2-butanone 4-phosphate synthase / GTP cyclohydrolase II: ribB.
6. 5-Amino-6-(1-D-ribitylamino)uracil + L-3,4-Dihydroxybutan-2-one 4-phosphate => 6,7-Dimethyl-8-(D-ribityl)lumazine. 5-Amino-6-(1-D-ribitylamino)uracil + L-3,4-Dihydroxybutan-2-one 4-phosphate <=> 6,7-Dimethyl-8-(D-ribityl)lumazine + 2 H2O + Orthophosphate (R04457, EC 2.5.1.78). Catalysed by 6,7-dimethyl-8-ribityllumazine synthase: IMZ16_06820.
7. 6,7-Dimethyl-8-(D-ribityl)lumazine => Riboflavin. 2 6,7-Dimethyl-8-(D-ribityl)lumazine <=> Riboflavin + 5-Amino-6-(1-D-ribitylamino)uracil (R00066, EC 2.5.1.9). Catalysed by riboflavin synthase: IMZ16_08150.
8. Riboflavin => FMN. ATP + Riboflavin <=> ADP + FMN (R00549, EC 2.7.1.26). Catalysed by riboflavin kinase / FMN adenylyltransferase: IMZ16_10115.
9. FMN => FAD. ATP + FMN <=> Diphosphate + FAD (R00161, EC 2.7.7.2). Catalysed by riboflavin kinase / FMN adenylyltransferase: IMZ16_10115.

## Heme biosynthesis, plants and bacteria, glutamate => heme (module M00121, partly present)
1. L-Glutamate => L-Glutamyl-tRNA(Glu). Reaction R05578.
2. L-Glutamyl-tRNA(Glu) => (S)-4-Amino-5-oxopentanoate. L-Glutamyl-tRNA(Glu) + NADPH + H+ <=> (S)-4-Amino-5-oxopentanoate + tRNA(Glu) + NADP+ (R04109, EC 1.2.1.70). Catalysed by glutamyl-tRNA reductase: hemA (IMZ16_05965).
3. (S)-4-Amino-5-oxopentanoate => 5-Aminolevulinate. 5-Aminolevulinate <=> (S)-4-Amino-5-oxopentanoate (R02272, EC 5.4.3.8). Catalysed by glutamate-1-semialdehyde 2,1-aminomutase: hemL (IMZ16_02860).
4. 5-Aminolevulinate => Porphobilinogen. 2 5-Aminolevulinate <=> Porphobilinogen + 2 H2O (R00036, EC 4.2.1.24). Catalysed by porphobilinogen synthase: hemB (IMZ16_03175).
5. Porphobilinogen => Hydroxymethylbilane. 4 Porphobilinogen + H2O <=> Hydroxymethylbilane + 4 Ammonia (R00084, EC 2.5.1.61). Catalysed by hydroxymethylbilane synthase: hemC (IMZ16_05960).
6. Hydroxymethylbilane => Uroporphyrinogen III. Hydroxymethylbilane <=> Uroporphyrinogen III + H2O (R03165, EC 4.2.1.75). Catalysed by uroporphyrinogen-III synthase: IMZ16_05955, IMZ16_06000.
7. Uroporphyrinogen III => Coproporphyrinogen III. Uroporphyrinogen III <=> Coproporphyrinogen III + 4 CO2 (R03197, EC 4.1.1.37). Catalysed by uroporphyrinogen decarboxylase: hemE (IMZ16_05950).
8. Coproporphyrinogen III => Protoporphyrinogen IX. Coproporphyrinogen III + 2 S-Adenosyl-L-methionine <=> Protoporphyrinogen IX + 2 CO2 + 2 L-Methionine + 2 5'-Deoxyadenosine (R06895, EC 1.3.98.3). Catalysed by oxygen-independent coproporphyrinogen III oxidase: hemN (IMZ16_00685).
9. Protoporphyrinogen IX => Protoporphyrin. Reaction R03222 or R09489 or R12605.
10. Protoporphyrin => Heme. Protoporphyrin + Fe2+ <=> Heme + 2 H+ (R00310, EC 4.98.1.1). Catalysed by protoporphyrin/coproporphyrin ferrochelatase: hemH (IMZ16_05020).

## Pimeloyl-ACP biosynthesis, BioC-BioH pathway, malonyl-ACP => pimeloyl-ACP (module M00572, partly present)
1. Malonyl-[acyl-carrier protein] => Malonyl-[acp] methyl ester. Reaction R09543.
2. Malonyl-[acp] methyl ester => 3-Ketoglutaryl-[acp] methyl ester. Malonyl-[acp] methyl ester + Malonyl-[acyl-carrier protein] <=> 3-Ketoglutaryl-[acp] methyl ester + CO2 + Acyl-carrier protein (R10115, EC 2.3.1.179, 2.3.1.41). Catalysed by 3-oxoacyl-[acyl-carrier-protein] synthase I: IMZ16_07670; 3-oxoacyl-[acyl-carrier-protein] synthase II: fabF (IMZ16_04770), IMZ16_07725.
3. 3-Ketoglutaryl-[acp] methyl ester => 3-Hydroxyglutaryl-[acp] methyl ester. 3-Ketoglutaryl-[acp] methyl ester + NADPH + H+ <=> 3-Hydroxyglutaryl-[acp] methyl ester + NADP+ (R10116, EC 1.1.1.100). Catalysed by 3-oxoacyl-[acyl-carrier protein] reductase: fabG (IMZ16_06515), fabG (IMZ16_07665).
4. 3-Hydroxyglutaryl-[acp] methyl ester => Enoylglutaryl-[acp] methyl ester. 3-Hydroxyglutaryl-[acp] methyl ester <=> Enoylglutaryl-[acp] methyl ester + H2O (R10117, EC 4.2.1.59). Catalysed by 3-hydroxyacyl-[acyl-carrier-protein] dehydratase: IMZ16_07705.
5. Enoylglutaryl-[acp] methyl ester => Glutaryl-[acp] methyl ester. Enoylglutaryl-[acp] methyl ester + NADPH + H+ <=> Glutaryl-[acp] methyl ester + NADP+ (R10118, EC 1.3.1.10). Catalysed by enoyl-[acyl-carrier protein] reductase I: IMZ16_00630.
6. Glutaryl-[acp] methyl ester => 3-Ketopimeloyl-[acp] methyl ester. Glutaryl-[acp] methyl ester + Malonyl-[acyl-carrier protein] <=> 3-Ketopimeloyl-[acp] methyl ester + CO2 + Acyl-carrier protein (R10119, EC 2.3.1.179, 2.3.1.41). Catalysed by 3-oxoacyl-[acyl-carrier-protein] synthase I: IMZ16_07670; 3-oxoacyl-[acyl-carrier-protein] synthase II: fabF, IMZ16_07725.
7. 3-Ketopimeloyl-[acp] methyl ester => 3-Hydroxypimeloyl-[acp] methyl ester. 3-Ketopimeloyl-[acp] methyl ester + NADPH + H+ <=> 3-Hydroxypimeloyl-[acp] methyl ester + NADP+ (R10120, EC 1.1.1.100). Catalysed by 3-oxoacyl-[acyl-carrier protein] reductase: fabG.
8. 3-Hydroxypimeloyl-[acp] methyl ester => Enoylpimeloyl-[acp] methyl ester. 3-Hydroxypimeloyl-[acp] methyl ester <=> Enoylpimeloyl-[acp] methyl ester + H2O (R10121, EC 4.2.1.59). Catalysed by 3-hydroxyacyl-[acyl-carrier-protein] dehydratase: IMZ16_07705.
9. Enoylpimeloyl-[acp] methyl ester => Pimeloyl-[acyl-carrier protein] methyl ester. Enoylpimeloyl-[acp] methyl ester + NADPH + H+ <=> Pimeloyl-[acyl-carrier protein] methyl ester + NADP+ (R10122, EC 1.3.1.10). Catalysed by enoyl-[acyl-carrier protein] reductase I: IMZ16_00630.
10. Pimeloyl-[acyl-carrier protein] methyl ester => Pimeloyl-[acyl-carrier protein]. Reaction R09725.

## Menaquinone biosynthesis, chorismate (+ polyprenyl-PP) => menaquinol (module M00116, partly present)
1. Chorismate <=> Isochorismate. Reaction R01717.
2. Isochorismate => 2-Succinyl-5-enolpyruvyl-6-hydroxy-3-cyclohexene-1-carboxylate. Isochorismate + 2-Oxoglutarate <=> 2-Succinyl-5-enolpyruvyl-6-hydroxy-3-cyclohexene-1-carboxylate + CO2 (R08165, EC 2.2.1.9). Catalysed by 2-succinyl-5-enolpyruvyl-6-hydroxy-3-cyclohexene-1-carboxylate synthase: menD (IMZ16_06570).
3. 2-Succinyl-5-enolpyruvyl-6-hydroxy-3-cyclohexene-1-carboxylate => (1R,6R)-6-Hydroxy-2-succinylcyclohexa-2,4-diene-1-carboxylate. Reaction R08166.
4. (1R,6R)-6-Hydroxy-2-succinylcyclohexa-2,4-diene-1-carboxylate => 2-Succinylbenzoate. 2-Succinylbenzoate + H2O <=> (1R,6R)-6-Hydroxy-2-succinylcyclohexa-2,4-diene-1-carboxylate (R04031, EC 4.2.1.113). Catalysed by o-succinylbenzoate synthase: menC (IMZ16_03630).
5. 2-Succinylbenzoate => 2-Succinylbenzoyl-CoA. ATP + 2-Succinylbenzoate + CoA <=> AMP + Diphosphate + 2-Succinylbenzoyl-CoA (R04030, EC 6.2.1.26). Catalysed by o-succinylbenzoate---CoA ligase: IMZ16_08790.
6. 2-Succinylbenzoyl-CoA => 1,4-Dihydroxy-2-naphthoyl-CoA. 2-Succinylbenzoyl-CoA <=> 1,4-Dihydroxy-2-naphthoyl-CoA + H2O (R07263, EC 4.1.3.36). Catalysed by naphthoate synthase: IMZ16_10025.
7. 1,4-Dihydroxy-2-naphthoyl-CoA => 1,4-Dihydroxy-2-naphthoate. 1,4-Dihydroxy-2-naphthoyl-CoA + H2O <=> 1,4-Dihydroxy-2-naphthoate + CoA (R07262, EC 3.1.2.28). Catalysed by 1,4-dihydroxy-2-naphthoyl-CoA hydrolase: IMZ16_09295.
8. 1,4-Dihydroxy-2-naphthoate + all-trans-Polyprenyl diphosphate => Demethylmenaquinol. all-trans-Polyprenyl diphosphate + 1,4-Dihydroxy-2-naphthoate <=> Demethylmenaquinol + Diphosphate + CO2 (R10757, EC 2.5.1.74). Catalysed by 1,4-dihydroxy-2-naphthoate polyprenyltransferase: menA (IMZ16_10040).
9. Demethylmenaquinol => Menaquinol. Demethylmenaquinol + S-Adenosyl-L-methionine <=> Menaquinol + S-Adenosyl-L-homocysteine (R09736, EC 2.1.1.163). Catalysed by demethylmenaquinone methyltransferase / 2-methoxy-6-polyprenyl-1,4-benzoquinol methylase: ubiE (IMZ16_00080).

## Pantothenate biosynthesis, valine/L-aspartate => pantothenate (module M00119, partly present)
1. L-Valine <=> 3-Methyl-2-oxobutanoic acid. L-Valine + 2-Oxoglutarate <=> 3-Methyl-2-oxobutanoic acid + L-Glutamate (R01214, EC 2.6.1.42). Catalysed by branched-chain amino acid aminotransferase: IMZ16_00880.
2. 3-Methyl-2-oxobutanoic acid => 2-Dehydropantoate. 5,10-Methylenetetrahydrofolate + 3-Methyl-2-oxobutanoic acid + H2O <=> Tetrahydrofolate + 2-Dehydropantoate (R01226, EC 2.1.2.11). Catalysed by 3-methyl-2-oxobutanoate hydroxymethyltransferase: panB (IMZ16_05740).
3. 2-Dehydropantoate => (R)-Pantoate. Reaction R02472.
4. New starting compound: L-Aspartate => beta-Alanine. L-Aspartate <=> beta-Alanine + CO2 (R00489, EC 4.1.1.11). Catalysed by aspartate 1-decarboxylase: IMZ16_08935.
5. (R)-Pantoate + beta-Alanine => Pantothenate. ATP + (R)-Pantoate + beta-Alanine <=> AMP + Diphosphate + Pantothenate (R02473, EC 6.3.2.1). Catalysed by pantoate--beta-alanine ligase: IMZ16_08440.

## Further reactions
2-Methoxy-6-all-trans-polyprenyl-1,4-benzoquinol => 5-Methoxy-2-methyl-3-(all-trans-polyprenyl)benzene-1,4-diol. S-Adenosyl-L-methionine + 2-Methoxy-6-all-trans-polyprenyl-1,4-benzoquinol <=> S-Adenosyl-L-homocysteine + 5-Methoxy-2-methyl-3-(all-trans-polyprenyl)benzene-1,4-diol (R09737, EC 2.1.1.201). Catalysed by demethylmenaquinone methyltransferase / 2-methoxy-6-polyprenyl-1,4-benzoquinol methylase: ubiE.
Cob(II)yrinate a,c diamide => Adenosyl cobyrinate a,c diamide. 2 ATP + 2 Cob(II)yrinate a,c diamide + [Reduced NADPH---hemoprotein reductase] <=> 2 Triphosphate + 2 Adenosyl cobyrinate a,c diamide + [Oxidized NADPH---hemoprotein reductase] (R12184, EC 2.5.1.17). Catalysed by cob(I)alamin adenosyltransferase: IMZ16_03165.
Coproporphyrin III => Fe-coproporphyrin III. Fe-coproporphyrin III + 2 H+ <=> Coproporphyrin III + Fe2+ (R11329, EC 4.99.1.9). Catalysed by protoporphyrin/coproporphyrin ferrochelatase: hemH.
D-Fructose 6-phosphate => D-Mannose 6-phosphate. D-Mannose 6-phosphate <=> D-Fructose 6-phosphate (R00772, EC 5.3.1.8). Catalysed by mannose-6-phosphate isomerase: IMZ16_09145.
UDP-glucose => UDP-glucuronate. UDP-glucose + H2O + 2 NAD+ <=> UDP-glucuronate + 2 NADH + 2 H+ (R00286, EC 1.1.1.22). Catalysed by UDPglucose 6-dehydrogenase: IMZ16_07555.
2-Oxo-3-hydroxy-4-phosphobutanoate <=> O-Phospho-4-hydroxy-L-threonine. O-Phospho-4-hydroxy-L-threonine + 2-Oxoglutarate <=> 2-Oxo-3-hydroxy-4-phosphobutanoate + L-Glutamate (R05085, EC 2.6.1.52). Catalysed by phosphoserine aminotransferase: serC (IMZ16_00900).
3-Amino-2-oxopropyl phosphate => Pyridoxine phosphate. 3-Amino-2-oxopropyl phosphate + 1-Deoxy-D-xylulose 5-phosphate <=> Pyridoxine phosphate + Orthophosphate + 2 H2O (R05838, EC 2.6.99.2). Catalysed by pyridoxine 5-phosphate synthase: IMZ16_09340.
Pyridoxine phosphate => Pyridoxal phosphate. Pyridoxine phosphate + Oxygen <=> Hydrogen peroxide + Pyridoxal phosphate (R00278, EC 1.4.3.5). Catalysed by pyridoxamine 5'-phosphate oxidase: pdxH (IMZ16_08915).
Thiamin monophosphate => Thiamine. Thiamin monophosphate + H2O <=> Thiamine + Orthophosphate (R02135, EC 3.1.3.1). Catalysed by alkaline phosphatase: IMZ16_03290, IMZ16_08930.
Thiamine => Thiamin diphosphate. ATP + Thiamine <=> AMP + Thiamin diphosphate (R00619, EC 2.7.6.2). Catalysed by thiamine pyrophosphokinase: IMZ16_03160.
L-Glutamine => Carbamoyl phosphate. 2 ATP + L-Glutamine + HCO3- + H2O <=> 2 ADP + Orthophosphate + L-Glutamate + Carbamoyl phosphate (R00575, EC 6.3.5.5). Catalysed by carbamoyl-phosphate synthase large subunit: carB (IMZ16_01375); carbamoyl-phosphate synthase small subunit: carA (IMZ16_01365).
Carbamoyl phosphate => N-Carbamoyl-L-aspartate. Carbamoyl phosphate + L-Aspartate <=> Orthophosphate + N-Carbamoyl-L-aspartate (R01397, EC 2.1.3.2). Catalysed by aspartate carbamoyltransferase catalytic subunit: IMZ16_01360.
N-Carbamoyl-L-aspartate => (S)-Dihydroorotate. (S)-Dihydroorotate + H2O <=> N-Carbamoyl-L-aspartate (R01993, EC 3.5.2.3). Catalysed by dihydroorotase: IMZ16_03450.
(S)-Dihydroorotate => Orotate. (S)-Dihydroorotate + Quinone <=> Orotate + Hydroquinone (R01868, EC 1.3.5.2). Catalysed by dihydroorotate dehydrogenase: IMZ16_06880.
Orotate + 5-Phospho-alpha-D-ribose 1-diphosphate => Orotidine 5'-phosphate. Orotidine 5'-phosphate + Diphosphate <=> Orotate + 5-Phospho-alpha-D-ribose 1-diphosphate (R01870, EC 2.4.2.10). Catalysed by uridine monophosphate synthetase: IMZ16_08585.
Orotidine 5'-phosphate => UMP. Orotidine 5'-phosphate <=> UMP + CO2 (R00965, EC 4.1.1.23). Catalysed by uridine monophosphate synthetase: IMZ16_08585.
GTP => 7,8-Dihydroneopterin 3'-triphosphate. GTP + H2O <=> 7,8-Dihydroneopterin 3'-triphosphate + Formate (R00424, EC 3.5.4.16). Catalysed by GTP cyclohydrolase IA: folE.
7,8-Dihydroneopterin 3'-triphosphate => 6-Pyruvoyltetrahydropterin. 7,8-Dihydroneopterin 3'-triphosphate <=> 6-Pyruvoyltetrahydropterin + Triphosphate (R04286, EC 4.2.3.12). Catalysed by 6-pyruvoyltetrahydropterin/6-carboxytetrahydropterin synthase: IMZ16_03570.
NAD+ => NADP+. ATP + NAD+ <=> ADP + NADP+ (R00104, EC 2.7.1.23). Catalysed by NAD+ kinase: IMZ16_06160.
Dihydrofolate <=> Folate. Dihydrofolate + NAD+ <=> Folate + NADH + H+ (R02235, EC 1.5.1.3). Catalysed by dihydrofolate reductase: IMZ16_04280.
Folate => Tetrahydrofolate. Tetrahydrofolate + 2 NAD+ <=> Folate + 2 NADH + 2 H+ (R00937, EC 1.5.1.3). Catalysed by dihydrofolate reductase: IMZ16_04280.
Tetrahydrofolate <=> THF-L-glutamate. ATP + Tetrahydrofolate + L-Glutamate <=> ADP + Orthophosphate + THF-L-glutamate (R00942, EC 6.3.2.17). Catalysed by dihydrofolate synthase / folylpolyglutamate synthase: IMZ16_06125.
Folate => Tetrahydrofolate. Tetrahydrofolate + 2 NADP+ <=> Folate + 2 NADPH + 2 H+ (R00940, EC 1.5.1.3). Catalysed by dihydrofolate reductase: IMZ16_04280.
Dihydrofolate <=> Folate. Dihydrofolate + NADP+ <=> Folate + NADPH + H+ (R02236, EC 1.5.1.3). Catalysed by dihydrofolate reductase: IMZ16_04280.
UDP-glucuronate <=> UDP-D-galacturonate (R01385, EC 5.1.3.6). Catalysed by UDP-glucuronate 4-epimerase: IMZ16_06370.
Enzyme N6-(dihydrolipoyl)lysine <=> Enzyme N6-(lipoyl)lysine. Enzyme N6-(dihydrolipoyl)lysine + NAD+ <=> Enzyme N6-(lipoyl)lysine + NADH + H+ (R07618, EC 1.8.1.4). Catalysed by dihydrolipoyl dehydrogenase: lpdA (IMZ16_01315), lpdA (IMZ16_02495).
L-Methionine => S-Adenosyl-L-methionine. Orthophosphate + Diphosphate + S-Adenosyl-L-methionine <=> ATP + L-Methionine + H2O (R00177, EC 2.5.1.6). Catalysed by S-adenosylmethionine synthetase: IMZ16_05630.
Nicotinamide => Nicotinate. Nicotinamide + H2O <=> Nicotinate + Ammonia (R01268, EC 3.5.1.19). Catalysed by nicotinamidase/pyrazinamidase: pncA (IMZ16_01755).
Nicotinate => Nicotinate D-ribonucleotide. Nicotinate D-ribonucleotide + Diphosphate + ADP + Orthophosphate <=> Nicotinate + 5-Phospho-alpha-D-ribose 1-diphosphate + ATP + H2O + H+ (R01724, EC 6.3.4.21). Catalysed by nicotinate phosphoribosyltransferase: pncB (IMZ16_05560).
Cob(I)alamin => Cobamide coenzyme. ATP + Cob(I)alamin <=> Triphosphate + Cobamide coenzyme (R01492, EC 2.5.1.17). Catalysed by cob(I)alamin adenosyltransferase: IMZ16_03165.
L-Cysteine => [Enzyme]-S-sulfanylcysteine. [Enzyme]-cysteine + L-Cysteine <=> [Enzyme]-S-sulfanylcysteine + L-Alanine (R07460, EC 2.8.1.7). Catalysed by cysteine desulfurase: IMZ16_10250.
7,8-Dihydrobiopterin => Tetrahydrobiopterin. Tetrahydrobiopterin + NADP+ <=> 7,8-Dihydrobiopterin + NADPH + H+ (R11765, EC 1.5.1.3). Catalysed by dihydrofolate reductase: IMZ16_04280.
THF-polyglutamate <=> THF-polyglutamate. ATP + THF-polyglutamate(n) + L-Glutamate <=> ADP + Orthophosphate + THF-polyglutamate(n+1) (R04241, EC 6.3.2.17). Catalysed by dihydrofolate synthase / folylpolyglutamate synthase: IMZ16_06125.

## Modules complete in this genome
Tetrahydrofolate biosynthesis, GTP => THF (M00126)
Adenine ribonucleotide biosynthesis, IMP => ADP,ATP (M00049)
Pyrimidine ribonucleotide biosynthesis, UMP => UDP/UTP,CDP/CTP (M00052)
C1-unit interconversion, prokaryotes (M00140)
NAD biosynthesis, aspartate => quinolinate => NAD (M00115)
Coenzyme A biosynthesis, pantothenate => CoA (M00120)
Lipoic acid biosynthesis, plants and bacteria, octanoyl-ACP => dihydrolipoyl-E2/H (M00881)
